The Consensus Genome-Scale Metabolic Model of Yeast (hongzhonglu/digital_cell_course): Biosynthesis of unsaturated fatty acids
Organism: Saccharomyces cerevisiae S288C
33 reactions and 8 genes.

1. enoyl-ACP reductase (butanoyl-ACP), EC 1.3.1.104
   H+ + NADPH + trans-but-2-enoyl-ACP -> NADP(+) + butanoyl-ACP  (mitochondrion)
   Genes: ETR1
   Evidence: PMID 11509667

2. enoyl-ACP reductase (hexanoyl-ACP), EC 1.3.1.104
   H+ + NADPH + trans-hex-2-enoyl-ACP -> NADP(+) + hexanoyl-ACP  (mitochondrion)
   Genes: ETR1
   Evidence: PMID 11509667

3. enoyl-ACP reductase (octanoyl-ACP), EC 1.3.1.104
   H+ + NADPH + trans-oct-2-enoyl-ACP -> NADP(+) + octanoyl-ACP  (mitochondrion)
   Genes: ETR1
   Evidence: PMID 11509667

4. elongase I (3-oxotetradecanoyl-CoA), EC 2.3.1.199
   lauroyl-CoA + malonyl-CoA + H+ -> carbon dioxide + coenzyme A + 3-oxotetradecanoyl-CoA  (endoplasmic reticulum membrane)
   Genes: ELO1
   Evidence: PMID 22345606

5. B-ketoacyl-CoA reductase ((S)-3-hydroxytetradecanoyl-CoA), EC 1.1.1.330
   H+ + 3-oxotetradecanoyl-CoA + NADPH -> NADP(+) + (S)-3-hydroxytetradecanoyl-CoA  (endoplasmic reticulum membrane)
   Genes: IFA38
   Evidence: PMID 22345606

6. B-hydroxyacyl-CoA dehydratase (trans-tetradec-2-enoyl-CoA), EC 4.2.1.134
   (S)-3-hydroxytetradecanoyl-CoA <-> H2O + trans-tetradec-2-enoyl-CoA  (endoplasmic reticulum membrane)
   Genes: PHS1
   Evidence: PMID 22345606

7. trans-2-enoyl-CoA reductase (n-C14:0CoA), EC 1.3.1.93
   H+ + NADPH + trans-tetradec-2-enoyl-CoA -> myristoyl-CoA + NADP(+)  (endoplasmic reticulum membrane)
   Genes: TSC13
   Evidence: PMID 22345606

8. elongase I (3-oxopalmitoyl-CoA), EC 2.3.1.199
   malonyl-CoA + H+ + myristoyl-CoA -> carbon dioxide + coenzyme A + 3-oxopalmitoyl-CoA  (endoplasmic reticulum membrane)
   Genes: ELO1
   Evidence: PMID 22345606

9. B-ketoacyl-CoA reductase ((S)-3-hydroxypalmitoyl-CoA), EC 1.1.1.330
   H+ + 3-oxopalmitoyl-CoA + NADPH -> NADP(+) + (S)-3-hydroxypalmitoyl-CoA  (endoplasmic reticulum membrane)
   Genes: IFA38
   Evidence: PMID 22345606

10. B-hydroxyacyl-CoA dehydratase (trans-hexadec-2-enoyl-CoA), EC 4.2.1.134
   (S)-3-hydroxypalmitoyl-CoA <-> H2O + trans-hexadec-2-enoyl-CoA  (endoplasmic reticulum membrane)
   Genes: PHS1
   Evidence: PMID 22345606

11. trans-2-enoyl-CoA reductase (n-C16:0CoA), EC 1.3.1.93
   H+ + NADPH + trans-hexadec-2-enoyl-CoA -> palmitoyl-CoA + NADP(+)  (endoplasmic reticulum membrane)
   Genes: TSC13
   Evidence: PMID 22345606

12. elongase II (3-oxooctadecanoyl-CoA), EC 2.3.1.199
   malonyl-CoA + H+ + palmitoyl-CoA -> carbon dioxide + coenzyme A + 3-oxooctadecanoyl-CoA  (endoplasmic reticulum membrane)
   Genes: ELO2
   Evidence: PMID 22345606

13. B-ketoacyl-CoA reductase (3-hydroxyoctadecanoyl-CoA), EC 1.1.1.330
   H+ + 3-oxooctadecanoyl-CoA + NADPH -> NADP(+) + 3-hydroxyoctadecanoyl-CoA  (endoplasmic reticulum membrane)
   Genes: IFA38
   Evidence: PMID 22345606

14. B-hydroxyacyl-CoA dehydratase (trans-octadec-2-enoyl-CoA), EC 4.2.1.134
   3-hydroxyoctadecanoyl-CoA <-> H2O + trans-octadec-2-enoyl-CoA  (endoplasmic reticulum membrane)
   Genes: PHS1
   Evidence: PMID 22345606

15. trans-2-enoyl-CoA reductase (n-C18:0CoA), EC 1.3.1.93
   H+ + NADPH + trans-octadec-2-enoyl-CoA -> stearoyl-CoA + NADP(+)  (endoplasmic reticulum membrane)
   Genes: TSC13
   Evidence: PMID 22345606

16. elongase II or III (3-oxoicosanoyl-CoA), EC 2.3.1.199
   malonyl-CoA + H+ + stearoyl-CoA -> carbon dioxide + coenzyme A + 3-oxoicosanoyl-CoA  (endoplasmic reticulum membrane)
   Genes: ELO2 or ELO3
   Evidence: PMID 22345606

17. B-ketoacyl-CoA reductase (3-hydroxyicosanoyl-CoA), EC 1.1.1.330
   H+ + 3-oxoicosanoyl-CoA + NADPH -> NADP(+) + 3-hydroxyicosanoyl-CoA  (endoplasmic reticulum membrane)
   Genes: IFA38
   Evidence: PMID 22345606

18. B-hydroxyacyl-CoA dehydratase (trans-icos-2-enoyl-CoA), EC 4.2.1.134
   3-hydroxyicosanoyl-CoA <-> H2O + trans-icos-2-enoyl-CoA  (endoplasmic reticulum membrane)
   Genes: PHS1
   Evidence: PMID 22345606

19. trans-2-enoyl-CoA reductase (n-C20:0CoA), EC 1.3.1.93
   H+ + NADPH + trans-icos-2-enoyl-CoA -> icosanoyl-CoA + NADP(+)  (endoplasmic reticulum membrane)
   Genes: TSC13
   Evidence: PMID 22345606

20. elongase II or III (3-oxodocosanoyl-CoA), EC 2.3.1.199
   malonyl-CoA + H+ + icosanoyl-CoA -> carbon dioxide + coenzyme A + 3-oxodocosanoyl-CoA  (endoplasmic reticulum membrane)
   Genes: ELO2 or ELO3
   Evidence: PMID 22345606

21. B-ketoacyl-CoA reductase (3-hydroxydocosanoyl-CoA), EC 1.1.1.330
   H+ + 3-oxodocosanoyl-CoA + NADPH -> NADP(+) + 3-hydroxydocosanoyl-CoA  (endoplasmic reticulum membrane)
   Genes: IFA38
   Evidence: PMID 22345606

22. B-hydroxyacyl-CoA dehydratase (trans-docos-2-enoyl-CoA), EC 4.2.1.134
   3-hydroxydocosanoyl-CoA <-> H2O + trans-docos-2-enoyl-CoA  (endoplasmic reticulum membrane)
   Genes: PHS1
   Evidence: PMID 22345606

23. trans-2-enoyl-CoA reductase (n-C22:0CoA), EC 1.3.1.93
   H+ + NADPH + trans-docos-2-enoyl-CoA -> docosanoyl-CoA + NADP(+)  (endoplasmic reticulum membrane)
   Genes: TSC13
   Evidence: PMID 22345606

24. elongase II or III (3-oxotetracosanoyl-CoA), EC 2.3.1.199
   malonyl-CoA + H+ + docosanoyl-CoA -> carbon dioxide + coenzyme A + 3-oxotetracosanoyl-CoA  (endoplasmic reticulum membrane)
   Genes: ELO2 or ELO3
   Evidence: PMID 22345606

25. B-ketoacyl-CoA reductase (3-hydroxytetracosanoyl-CoA), EC 1.1.1.330
   H+ + 3-oxotetracosanoyl-CoA + NADPH -> NADP(+) + 3-hydroxytetracosanoyl-CoA  (endoplasmic reticulum membrane)
   Genes: IFA38
   Evidence: PMID 22345606
   Note: MetaNetX ID curated (PR #220)

26. B-hydroxyacyl-CoA dehydratase (trans-tetracos-2-enoyl-CoA), EC 4.2.1.134
   3-hydroxytetracosanoyl-CoA -> H2O + trans-tetracos-2-enoyl-CoA  (endoplasmic reticulum membrane)
   Genes: PHS1
   Evidence: PMID 22345606
   Note: MetaNetX ID curated (PR #220) | rxnDirection curated (PR #227)

27. trans-2-enoyl-CoA reductase (n-C24:0CoA), EC 1.3.1.93
   H+ + NADPH + trans-tetracos-2-enoyl-CoA -> tetracosanoyl-CoA + NADP(+)  (endoplasmic reticulum membrane)
   Genes: TSC13
   Evidence: PMID 22345606

28. stearoyl-CoA desaturase (n-C18:0CoA -> n-C18:1CoA), ER membrane, EC 1.14.19.1
   H+ + stearoyl-CoA + oxygen + NADH -> 2 H2O + NAD + oleoyl-CoA  (endoplasmic reticulum membrane)
   Genes: OLE1
   Evidence: PMID 22345606

29. palmitoyl-CoA desaturase (n-C16:0CoA -> n-C16:1CoA), ER membrane, EC 1.14.19.1
   H+ + palmitoyl-CoA + oxygen + NADH -> 2 H2O + palmitoleoyl-CoA(4-) + NAD  (endoplasmic reticulum membrane)
   Genes: OLE1
   Evidence: PMID 22345606

30. B-ketoacyl-CoA reductase ((S)-3-hydroxyhexacosanoyl-CoA), EC 1.1.1.330
   H+ + 3-oxohexacosanoyl-CoA + NADPH -> NADP(+) + (S)-3-hydroxyhexacosanoyl-CoA  (endoplasmic reticulum membrane)
   Genes: IFA38
   Evidence: PMID 22345606

31. B-hydroxyacyl-CoA dehydratase (trans-hexacos-2-enoyl-CoA), EC 4.2.1.134
   (S)-3-hydroxyhexacosanoyl-CoA <-> H2O + trans-hexacos-2-enoyl-CoA  (endoplasmic reticulum membrane)
   Genes: PHS1
   Evidence: PMID 22345606

32. trans-2-enoyl-CoA reductase (n-C26:0CoA), EC 1.3.1.93
   H+ + NADPH + trans-hexacos-2-enoyl-CoA -> NADP(+) + hexacosanoyl-CoA  (endoplasmic reticulum membrane)
   Genes: TSC13
   Evidence: PMID 22345606

33. palmitoyl-CoA hydrolase, EC 3.1.2.-, 3.1.2.2
   H2O + trans-2,cis-9-octadecadienoyl-CoA -> coenzyme A + H+ + (9Z,12Z)-octadecadienoate  (cytoplasm)
   Note: metabolites observed in metabolomics data (PR #156)

Genes: ETR1, ELO1, ELO2, ELO3, IFA38, PHS1, TSC13, OLE1